A KEGG organism pathway
Organism: Babesia bovis (Eukaryotes > Protists > Alveolates > Apicomplexans)
Projected from a reference pathway through KEGG orthologs, so not all of it need apply to this organism.

Reaction sequence 1:
Step 1: alpha-D-Glucose => alpha-D-Glucose 6-phosphate. ATP + alpha-D-Glucose <=> ADP + alpha-D-Glucose 6-phosphate (R01786, EC 2.7.1.1). Catalysed by hexokinase: BBOV_I000860.
Step 2: alpha-D-Glucose 6-phosphate <=> D-Fructose 6-phosphate (R13199, EC 5.3.1.9). Catalysed by glucose-6-phosphate isomerase: BBOV_II000240.
Step 3: D-Fructose 6-phosphate => D-Fructose 1,6-bisphosphate. ATP + D-Fructose 6-phosphate <=> ADP + D-Fructose 1,6-bisphosphate (R00756, EC 2.7.1.11). Catalysed by 6-phosphofructokinase: BBOV_II006170.
Step 4: D-Fructose 1,6-bisphosphate <=> Glycerone phosphate + D-Glyceraldehyde 3-phosphate (R01068, EC 4.1.2.13). Catalysed by fructose-bisphosphate aldolase, class I: BBOV_IV000790.
Step 5: Glycerone phosphate <=> D-Glyceraldehyde 3-phosphate. D-Glyceraldehyde 3-phosphate <=> Glycerone phosphate (R01015, EC 5.3.1.1). Catalysed by triosephosphate isomerase (TIM): BBOV_II001220.
Step 6: D-Glyceraldehyde 3-phosphate <=> 3-Phospho-D-glyceroyl phosphate. D-Glyceraldehyde 3-phosphate + Orthophosphate + NAD+ <=> 3-Phospho-D-glyceroyl phosphate + NADH + H+ (R01061, EC 1.2.1.12). Catalysed by glyceraldehyde 3-phosphate dehydrogenase (phosphorylating): BBOV_II002540.
Step 7: 3-Phospho-D-glyceroyl phosphate <=> 3-Phospho-D-glycerate. ATP + 3-Phospho-D-glycerate <=> ADP + 3-Phospho-D-glyceroyl phosphate (R01512, EC 2.7.2.3). Catalysed by phosphoglycerate kinase: BBOV_IV008070.
Step 8: 3-Phospho-D-glycerate <=> 2-Phospho-D-glycerate. 2-Phospho-D-glycerate <=> 3-Phospho-D-glycerate (R01518, EC 5.4.2.11). Catalysed by 2,3-bisphosphoglycerate-dependent phosphoglycerate mutase: BBOV_III007860.
Step 9: 2-Phospho-D-glycerate <=> Phosphoenolpyruvate. 2-Phospho-D-glycerate <=> Phosphoenolpyruvate + H2O (R00658, EC 4.2.1.11). Catalysed by enolase 1/2/3: BBOV_III007950.
Step 10: Phosphoenolpyruvate => Pyruvate. ATP + Pyruvate <=> ADP + Phosphoenolpyruvate (R00200, EC 2.7.1.40). Catalysed by pyruvate kinase: BBOV_III007000, BBOV_III010130.

Reaction sequence 2:
Step 1: beta-D-Glucose 6-phosphate => D-Glucono-1,5-lactone 6-phosphate. beta-D-Glucose 6-phosphate + NADP+ <=> D-Glucono-1,5-lactone 6-phosphate + NADPH + H+ (R02736, EC 1.1.1.363, 1.1.1.49). Catalysed by glucose-6-phosphate 1-dehydrogenase: BBOV_IV001600. Alternatively: beta-D-Glucose 6-phosphate + NAD+ <=> D-Glucono-1,5-lactone 6-phosphate + NADH + H+ (R10907, EC 1.1.1.363). Catalysed by glucose-6-phosphate 1-dehydrogenase: BBOV_IV001600.
Step 2: D-Glucono-1,5-lactone 6-phosphate => 6-Phospho-D-gluconate. D-Glucono-1,5-lactone 6-phosphate + H2O <=> 6-Phospho-D-gluconate (R02035, EC 3.1.1.31). Catalysed by 6-phosphogluconolactonase: BBOV_IV001600.
Step 3: 6-Phospho-D-gluconate => D-Ribulose 5-phosphate. 6-Phospho-D-gluconate + NADP+ <=> D-Ribulose 5-phosphate + CO2 + NADPH + H+ (R01528, EC 1.1.1.44). Catalysed by 6-phosphogluconate dehydrogenase: BBOV_IV004060. Alternatively: 6-Phospho-D-gluconate + NAD+ <=> D-Ribulose 5-phosphate + CO2 + NADH + H+ (R10221, EC 1.1.1.343). Catalysed by 6-phosphogluconate dehydrogenase: BBOV_IV004060.

Reaction sequence 3:
Step 1: Oxaloacetate + Acetyl-CoA <=> Citrate. Citrate + CoA <=> Acetyl-CoA + H2O + Oxaloacetate (R00351, EC 2.3.3.1). Catalysed by citrate synthase: BBOV_II006920.
Step 2: Citrate => Isocitrate. Citrate <=> cis-Aconitate + H2O (R01325, EC 4.2.1.3). Catalysed by aconitate hydratase: BBOV_III011790. Then: Isocitrate <=> cis-Aconitate + H2O (R01900, EC 4.2.1.3). Catalysed by aconitate hydratase: BBOV_III011790. Alternatively: Citrate <=> Isocitrate (R01324, EC 4.2.1.3). Catalysed by aconitate hydratase: BBOV_III011790.
Step 3: Isocitrate => 2-Oxoglutarate. Isocitrate + NADP+ <=> Oxalosuccinate + NADPH + H+ (R01899, EC 1.1.1.42). Catalysed by isocitrate dehydrogenase: BBOV_III007260. Then: Oxalosuccinate <=> 2-Oxoglutarate + CO2 (R00268, EC 1.1.1.42). Catalysed by isocitrate dehydrogenase: BBOV_III007260. Alternatively: Isocitrate + NADP+ <=> 2-Oxoglutarate + CO2 + NADPH + H+ (R00267, EC 1.1.1.42). Catalysed by isocitrate dehydrogenase: BBOV_III007260.

Reaction sequence 4:
Step 1: Acetyl-CoA + Oxaloacetate <=> Citrate. Reaction R00351 (BBOV_II006920), as in step 1 of reaction sequence 3.
Step 2: Citrate => Isocitrate. Reaction R01325 (BBOV_III011790), as in step 2 of reaction sequence 3. Then: Reaction R01900 (BBOV_III011790), as in step 2 of reaction sequence 3. Alternatively: Reaction R01324 (BBOV_III011790), as in step 2 of reaction sequence 3.
Step 3: Isocitrate => 2-Oxoglutarate. Reaction R01899 (BBOV_III007260), as in step 3 of reaction sequence 3. Then: Reaction R00268 (BBOV_III007260), as in step 3 of reaction sequence 3. Alternatively: Reaction R00267 (BBOV_III007260), as in step 3 of reaction sequence 3.
Step 4: 2-Oxoglutarate + Enzyme N6-(lipoyl)lysine => [Dihydrolipoyllysine-residue succinyltransferase] S-succinyldihydrolipoyllysine. 2-Oxoglutarate + Thiamin diphosphate <=> 3-Carboxy-1-hydroxypropyl-ThPP + CO2 (R00621, EC 1.2.4.2). Catalysed by 2-oxoglutarate dehydrogenase E1 component: BBOV_I002070. Then: 3-Carboxy-1-hydroxypropyl-ThPP + Enzyme N6-(lipoyl)lysine <=> [Dihydrolipoyllysine-residue succinyltransferase] S-succinyldihydrolipoyllysine + Thiamin diphosphate (R03316, EC 1.2.4.2). Catalysed by 2-oxoglutarate dehydrogenase E1 component: BBOV_I002070. Alternatively: 2-Oxoglutarate + Enzyme N6-(lipoyl)lysine <=> [Dihydrolipoyllysine-residue succinyltransferase] S-succinyldihydrolipoyllysine + CO2 (R01700, EC 1.2.4.2). Catalysed by 2-oxoglutarate dehydrogenase E1 component: BBOV_I002070.
Step 5: [Dihydrolipoyllysine-residue succinyltransferase] S-succinyldihydrolipoyllysine => Succinyl-CoA + Enzyme N6-(dihydrolipoyl)lysine. Succinyl-CoA + Enzyme N6-(dihydrolipoyl)lysine <=> CoA + [Dihydrolipoyllysine-residue succinyltransferase] S-succinyldihydrolipoyllysine (R02570, EC 2.3.1.61). Catalysed by 2-oxoglutarate dehydrogenase E2 component (dihydrolipoamide succinyltransferase): BBOV_IV004840.
Step 6: Enzyme N6-(dihydrolipoyl)lysine => Enzyme N6-(lipoyl)lysine. Enzyme N6-(dihydrolipoyl)lysine + NAD+ <=> Enzyme N6-(lipoyl)lysine + NADH + H+ (R07618, EC 1.8.1.4). Catalysed by dihydrolipoyl dehydrogenase: BBOV_IV007190.
Step 7: Succinyl-CoA <=> Succinate. GTP + Succinate + CoA <=> GDP + Orthophosphate + Succinyl-CoA (R00432, EC 6.2.1.4). Catalysed by succinyl-CoA synthetase alpha subunit: BBOV_III007780; succinyl-CoA synthetase beta subunit: BBOV_IV010490. Alternatively: ITP + Succinate + CoA <=> IDP + Orthophosphate + Succinyl-CoA (R00727, EC 6.2.1.4). Catalysed by succinyl-CoA synthetase alpha subunit: BBOV_III007780; succinyl-CoA synthetase beta subunit: BBOV_IV010490.
Step 8: Succinate <=> Fumarate. Quinone + Succinate <=> Hydroquinone + Fumarate (R02164, EC 1.3.5.1). Catalysed by succinate dehydrogenase (ubiquinone) flavoprotein subunit: BBOV_IV007210; succinate dehydrogenase (ubiquinone) iron-sulfur subunit: BBOV_IV005280.
Step 9: Fumarate <=> (S)-Malate. (S)-Malate <=> Fumarate + H2O (R01082, EC 4.2.1.2). Catalysed by fumarate hydratase, class I: BBOV_I002540.
Step 10: (S)-Malate => Oxaloacetate. (S)-Malate + Quinone <=> Oxaloacetate + Hydroquinone (R00361, EC 1.1.5.4). Catalysed by malate dehydrogenase (quinone): BBOV_III000580.

Reaction sequence 5:
Step 1: Phosphoenolpyruvate => Oxaloacetate. Orthophosphate + Oxaloacetate <=> H2O + Phosphoenolpyruvate + CO2 (R00345, EC 4.1.1.31). Catalysed by phosphoenolpyruvate carboxylase: BBOV_II002090.
Step 2: Oxaloacetate <=> L-Aspartate. L-Aspartate + 2-Oxoglutarate <=> Oxaloacetate + L-Glutamate (R00355, EC 2.6.1.1). Catalysed by aspartate aminotransferase, cytoplasmic: BBOV_III010960.
Step 3: L-Aspartate <=> Oxaloacetate. Reaction R00355 (BBOV_III010960), as in step 2 of reaction sequence 5.
Step 4: Oxaloacetate => Phosphoenolpyruvate. ATP + Oxaloacetate <=> ADP + Phosphoenolpyruvate + CO2 (R00341, EC 4.1.1.49). Catalysed by phosphoenolpyruvate carboxykinase (ATP): BBOV_I003550.

Further reactions:
  Acetoacetyl-CoA <=> Acetyl-CoA. 2 Acetyl-CoA <=> CoA + Acetoacetyl-CoA (R00238, EC 2.3.1.9). Catalysed by acetyl-CoA C-acetyltransferase: BBOV_I002980.
  D-Erythrose 4-phosphate + Glycerone phosphate => Sedoheptulose 1,7-bisphosphate. Sedoheptulose 1,7-bisphosphate <=> Glycerone phosphate + D-Erythrose 4-phosphate (R01829, EC 4.1.2.13). Catalysed by fructose-bisphosphate aldolase, class I: BBOV_IV000790.
  D-Ribose 5-phosphate <=> D-Ribulose 5-phosphate (R01056, EC 5.3.1.6). Catalysed by ribose 5-phosphate isomerase A: BBOV_III002460.
  Glycine => L-Serine. 5,10-Methylenetetrahydrofolate + Glycine + H2O <=> Tetrahydrofolate + L-Serine (R00945, EC 2.1.2.1). Catalysed by glycine hydroxymethyltransferase: BBOV_IV005840.
  Glycine => Ammonia. Glycine + Tetrahydrofolate + NAD+ <=> 5,10-Methylenetetrahydrofolate + Ammonia + CO2 + NADH + H+ (R01221, EC 1.4.1.27). Catalysed by dihydrolipoyl dehydrogenase: BBOV_IV007190.
  Acetate => Acetyl-CoA. ATP + Acetate + CoA <=> AMP + Diphosphate + Acetyl-CoA (R00235, EC 6.2.1.1). Catalysed by acetyl-CoA synthetase: BBOV_II003630.
  3-Hydroxypropionyl-CoA => 3-Hydroxypropanoate. 3-Hydroxypropanoate + CoA <=> 3-Hydroxypropionyl-CoA + H2O (R03158, EC 3.1.2.4). Catalysed by 3-hydroxyisobutyryl-CoA hydrolase: BBOV_IV007650.
  Dihydrolipoylprotein => Lipoylprotein. Dihydrolipoylprotein + NAD+ <=> Lipoylprotein + NADH + H+ (R03815, EC 1.8.1.4). Catalysed by dihydrolipoyl dehydrogenase: BBOV_IV007190.
  D-Ribose 5-phosphate <=> 5-Phospho-alpha-D-ribose 1-diphosphate. ATP + D-Ribose 5-phosphate <=> AMP + 5-Phospho-alpha-D-ribose 1-diphosphate (R01049, EC 2.7.6.1). Catalysed by ribose-phosphate pyrophosphokinase: BBOV_IV008060.
  Pyruvate => Acetyl-CoA. Pyruvate + CoA + NAD+ <=> Acetyl-CoA + CO2 + NADH + H+ (R00209, EC 1.2.1.104). Catalysed by dihydrolipoyl dehydrogenase: BBOV_IV007190.
  2-Oxoglutarate => Succinyl-CoA. 2-Oxoglutarate + CoA + NAD+ <=> Succinyl-CoA + CO2 + NADH + H+ (R08549, EC 1.2.1.105). Catalysed by 2-oxoglutarate dehydrogenase E1 component: BBOV_I002070; dihydrolipoyl dehydrogenase: BBOV_IV007190; 2-oxoglutarate dehydrogenase E2 component (dihydrolipoamide succinyltransferase): BBOV_IV004840.
  alpha-D-Glucose 6-phosphate <=> beta-D-Fructose 6-phosphate (R02740, EC 5.3.1.9). Catalysed by glucose-6-phosphate isomerase: BBOV_II000240.

Name of this pathway: Carbon metabolism - Babesia bovis
KEGG pathway bbo01200
Class: Pathway map

Modules complete in this genome:
  Citrate cycle, first carbon oxidation, oxaloacetate => 2-oxoglutarate (M00010)
  Glycolysis, core module involving three-carbon compounds (M00002)
  PRPP biosynthesis, ribose-5P => PRPP (M00005)
  Pentose phosphate pathway, oxidative phase, glucose-6P => ribulose-5P (M00006)
  Glycolysis (Embden-Meyerhof pathway), glucose => pyruvate (M00001)
